Threonine and Lysine Metabolism in an organism or community that the file does not name
Subsystem of L_paracasei (behzadk/ParaGEM), a genome-scale metabolic model of an organism or community that the file does not name. It holds 12 reactions and 14 genes.
The model file names no subsystems; reactions are grouped by the subsystem or pathway that their identifiers have in BiGG, VMH, KEGG or MetaCyc, so a group may be only a fragment of its pathway.

- L-Aspartate + ATP <-> 4-Phospho-L-aspartate + ADP in the cytosol. Aspartate kinase (EC 2.7.2.4), encoded by ATCCSD5275_00659 or ATCCSD5275_02951.
- L-Aspartate 4-semialdehyde + NADP+ + Phosphate <-> 4-Phospho-L-aspartate + H+ + NADPH in the cytosol. Aspartate-semialdehyde dehydrogenase (EC 1.2.1.11), encoded by ATCCSD5275_02949.
- L-Homoserine + NADP+ <-> L-Aspartate 4-semialdehyde + H+ + NADPH in the cytosol. Homoserine dehydrogenase (NADPH) (EC 1.1.1.3), encoded by ATCCSD5275_00658.
- L-Aspartate 4-semialdehyde + Pyruvate -> 2,3-Dihydrodipicolinate + H+ + 2 H2O in the cytosol. Dihydrodipicolinate synthase, encoded by ATCCSD5275_02834 or ATCCSD5275_02956.
- 2,3-Dihydrodipicolinate + H+ + NADPH -> NADP+ + 2,3,4,5-Tetrahydrodipicolinate in the cytosol. Dihydrodipicolinate reductase (NADPH) (EC 1.3.1.26), encoded by ATCCSD5275_02957.
- H2O + Succinyl-CoA + 2,3,4,5-Tetrahydrodipicolinate -> CoA + N-Succinyl-2-L-amino-6-oxoheptanedioate in the cytosol. Tetrahydrodipicolinate succinylase (EC 2.3.1.117), no gene assigned.
- 2-Oxoglutarate + N-Succinyl-LL-2,6-diaminoheptanedioate <-> L-Glutamate + N-Succinyl-2-L-amino-6-oxoheptanedioate in the cytosol. Succinyldiaminopimelate transaminase (EC 2.6.1.17), no gene assigned.
- ATP + L-Homoserine -> ADP + H+ + O-Phospho-L-homoserine in the cytosol. Homoserine kinase (EC 2.7.1.39), encoded by ATCCSD5275_00656.
- H2O + O-Phospho-L-homoserine -> Phosphate + L-Threonine in the cytosol. Threonine synthase (EC 4.2.3.1), encoded by ATCCSD5275_00657.
- H2O + N-Succinyl-LL-2,6-diaminoheptanedioate -> LL-2,6-Diaminoheptanedioate + Succinate in the cytosol. Succinyl-diaminopimelate desuccinylase (EC 3.5.1.18), encoded by ATCCSD5275_00167 or ATCCSD5275_02353 or ATCCSD5275_02796.
- LL-2,6-Diaminoheptanedioate <-> Meso-2,6-Diaminoheptanedioate in the cytosol. Diaminopimelate epimerase (EC 5.1.1.7), encoded by ATCCSD5275_02950.
- Meso-2,6-Diaminoheptanedioate + H+ -> CO2 + L-Lysine in the cytosol. Diaminopimelate decarboxylase (EC 4.1.1.20), encoded by ATCCSD5275_02953.

Genes: ATCCSD5275_02949, ATCCSD5275_00659, ATCCSD5275_02951, ATCCSD5275_02953, ATCCSD5275_02950, ATCCSD5275_02957, ATCCSD5275_02834, ATCCSD5275_02956, ATCCSD5275_00658, ATCCSD5275_00656, ATCCSD5275_00167, ATCCSD5275_02353, ATCCSD5275_02796, ATCCSD5275_00657